Lipopolysaccharide biosynthesis in Leptospira interrogans serovar Hardjo-prajitno
Subsystem of 38347.3 (emmamglass/PATHGENN), a genome-scale metabolic model of Leptospira interrogans serovar Hardjo-prajitno. It holds 16 reactions and 22 genes.
The model file names no subsystems; reactions are grouped by the subsystem or pathway that their identifiers have in BiGG, VMH, KEGG or MetaCyc, so a group may be only a fragment of its pathway.
The model names genes by KEGG entries, such as lie:LIF_A1973. These are probably homologs, not this organism's own genes.

reaction | equation | compartment | EC | gene rule | PMID
rxn13940_c: D-glycero-D-manno-hepose 1-phosphate adenyltransferase | D-Glycero-D-manno-heptose1-phosphate + ATP => PPi + ADP-D-glycero-D-manno-heptose | cytosol | 2.7.7.70 | lie:LIF_A1973 | -
rxn03511_c: ADP-D-glycero-D-manno-heptose 6-epimerase | ADP-D-glycero-D-manno-heptose <=> ADP-L-glycero-D-manno-heptose | cytosol | 5.1.3.20 | lil:LA_2326 | -
rxn02405_c: CTP:3-deoxy-D-manno-octulosonate cytidylyltransferase | KDO + CTP => CMP-KDO + PPi + H+ | cytosol | 2.7.7.38 | lic:LIC_12157 or lil:LA_3573 or lyj:FKV23_08795 | -
rxn03439_c: Cmp-3-Deoxy-D-Manno-Oct-2-Ulosonate:(Kdo)-Lipid Iva 3-Deoxy-D-Manno-Oct-2-Ulosonate Transferase | CMP-KDO + KDO-lipid IV(A) <=> kdo2-lipid iva + CMP + H+ | cytosol | 2.4.99.13 | abg:Asbog_01676 or lil:LA_1477 or hhl:Halha_2401 | -
rxn20026_c: LAUROYLACYLTRAN-RXN | kdo2-lipid iva + Dodecanoyl-ACP <=> Lauroyl-KDO2-lipid IV(A) + ACP | cytosol | 2.3.1.-, 2.3.1.241 | lil:LA_4039 | -
rxn06723_c: (3R)-3-Hydroxymyristoyl-[Acyl-Carrier Protein]:Udp-3-O-[(3R)-3-Hydroxymyristoyl]-Alpha-D-Glucosamine N-Acetyltransferase | UDP-2,3-bis(3-hydroxytetradecanoyl)glucosamine + ACP <=> UDP-3-O-(beta-hydroxymyristoyl)-D-glucosamine + HMA | cytosol | 2.3.1.191 | lil:LA_0512 or lil:LA_4326 | -
rxn31098_c: LpxC deacetylase | UDP-3-O-(beta-hydroxymyristoyl)-N-acetylglucosamine + H2O <=> Acetate + UDP-3-O-(beta-hydroxymyristoyl)-D-glucosamine | cytosol | 3.5.1.108 | lil:LA_2306 or brm:Bmur_0931 | -
rxn06729_c: (R)-3-Hydroxytetradecanoly-[Acyl-Carrier-Protein]:Udp-N-Acetyl-Glucosamine 3-O-(3-Hydroxytetradecanoyl)Transferase | UDP-N-acetylglucosamine + H+ + HMA <=> UDP-3-O-(beta-hydroxymyristoyl)-N-acetylglucosamine + ACP | cytosol | 2.3.1.129 | lil:LA_3949 | -
rxn03182_c: Cmp-3-Deoxy-D-Manno-Oct-2-Ulosonate:Lipid Iva 3-Deoxy-D-Manno-Oct-2-Ulosonate Transferase | Lipid IV(A) + CMP-KDO <=> KDO-lipid IV(A) + CMP + H+ | cytosol | 2.4.99.12 | abg:Asbog_01676 or lil:LA_1477 or hhl:Halha_2401 | -
rxn13947_c: sedoheptulose 7-phosphate isomerase | Sedoheptulose7-phosphate <=> D-Glycero-D-manno-heptose7-phosphate | cytosol | 5.3.1.28 | lwl:FHG68_08370 or lil:LA_2092 | -
rxn13941_c: D-glycero-D-manno-heptose 7-phosphate kinase | D-Glycero-D-manno-heptose7-phosphate + ATP <=> D-Glycero-D-manno-heptose1-7-bisphosphate + ADP + H+ | cytosol | 2.7.1.167 | lie:LIF_A1973 | -
rxn16611_c: D-glycero-alpha-D-manno-heptose 7-phosphate aldose-ketose-isomerase | Sedoheptulose7-phosphate <=> (5R)-5-[(1R)-1-hydroxy-2-(phosphonatooxy)ethyl]-alpha-D-lyxopyranose | cytosol | 5.3.1.28 | lwl:FHG68_08370 or lil:LA_2092 | -
rxn32365_c: 2-Dehydro-3-deoxy-D-octonate-8-phosphate | H2O + Phosphoenolpyruvate + D-Arabinose5-phosphate => 3-Deoxy-D-manno-octulosonate8-phosphate + Phosphate | cytosol | 2.5.1.55, 4.1.2.16 | lil:LA_2408 | -
rxn20046_c: Udp-2,3-Diacylglucosamine Pyrophosphatase | H2O + UDP-2,3-bis(3-hydroxytetradecanoyl)glucosamine => 2 H+ + UMP + Lipid X | cytosol | 3.6.1.54 | ant:Arnit_0892 | -
rxn03159_c: Udp-2,3-Bis(3-Hydroxytetradecanoyl)Glucosamine:2,3-Bis-(3-Hydroxytetradecanoyl)-Alpha-D-Glucosaminyl-1-Phosphate 2,3-Bis(3-Hydroxytetradecanoyl)-Glucosaminyltransferase | UDP-2,3-bis(3-hydroxytetradecanoyl)glucosamine + Lipid X <=> Lipid A disaccharide + UDP | cytosol | 2.4.1.182 | lic:LIC_12579 or hmc:HYPMC_2860 | -
rxn27286_c: Lipid-A 4'-Kinase | ATP + Lipid A disaccharide <=> ADP + H+ + Lipid IV(A) | cytosol | 2.7.1.130 | lil:LA_3695 or paeu:BN889_03330 | -